Glutathione metabolism in Escherichia coli O111 H8 str CVM9574
Subsystem of AGORA2 Escherichia coli O111 H8 str CVM9574, a genome-scale metabolic model of Escherichia coli O111 H8 str CVM9574, version 2.01. It holds 8 reactions and 13 genes.

reaction | equation | compartment | EC | gene rule | PMID
5GLUP5T1: (5-Glutamyl)-peptide:amino-acid 5-glutamyltransferase | L-3-Cyanoalanine + L-glutamate + H+ ⇌ gamma-Glutamyl-beta-cyanoalanine + H2O | cytosol | 2.3.2.2 | BC92_RS09435 | -
5GLUP5T2: (5-Glutamyl)-peptide:amino-acid 5-glutamyltransferase | L-3-Cyanoalanine + L-glutamate + 2 H+ → gamma-Glutamyl-3-aminopropiononitrile + CO2 + H2O | cytosol | 2.3.2.2 | BC92_RS09435 | -
AMPTASECG: Alanyl Aminopeptidase (Cys-Gly) | L-cysteinylglycine + H2O → L-cysteine + Glycine | cytosol | 3.4.11.1, 3.4.11.2, 3.4.11.23, 3.4.13.-, 3.4.13.18 | BC92_RS23015 or BC92_RS17255 or BC92_RS11655 or BC92_RS17530 or BC92_RS01240 or BC92_RS18050 or BC92_RS20235 or (BC92_RS18050 or BC92_RS03050) | -
GLUCYS: Gamma-Glutamylcysteine Synthetase | ATP + L-cysteine + L-glutamate → ADP + gamma-L-Glutamyl-L-cysteine + H+ + phosphate | cytosol | 6.3.2.2 | BC92_RS00280 | -
GTHS: Glutathione Synthetase | ATP + gamma-L-Glutamyl-L-cysteine + Glycine → ADP + Reduced glutathione + H+ + phosphate | cytosol | 6.3.2.3 | BC92_RS26365 | -
GTHP: Glutathione Peroxidase | 2 Reduced glutathione + Hydrogen peroxide → Oxidized glutathione + 2 H2O | cytosol | 1.11.1.9 | BC92_RS22025 | -
GTHRD: glutathione disulfide reductase | 2 Reduced glutathione + NADP+ ⇌ Oxidized glutathione + H+ + NADPH | cytosol | 1.8.1.7 | BC92_RS22790 | -
GGTA: Gamma-glutamyltransferase | L-cysteinylglycine + L-glutamate → Reduced glutathione + H2O | cytosol | 2.3.2.2 | BC92_RS09435 | -